Phenylalanine metabolism in Sutterella wadsworthensis 2 1 59BFAA
Subsystem of AGORA2 Sutterella wadsworthensis 2 1 59BFAA, a genome-scale metabolic model of Sutterella wadsworthensis 2 1 59BFAA, version 2.01. It holds 10 reactions and 9 genes.

1. L-Arogenate hydro-lyase, EC 4.2.1.51
   L-Arogenate + proton => Carbon dioxide + Water + L-phenylalanine  (cytosol)
   Genes: 742823.3.2116_14.peg

2. Phenylalanine Transaminase, EC 2.6.1.1, 2.6.1.42, 2.6.1.5, 2.6.1.57, 2.6.1.58, 2.6.1.9
   2-Oxoglutarate + L-phenylalanine <=> L-glutamate + keto-phenylpyruvate  (cytosol)
   Genes: 742823.3.1054_20.peg or 742823.3.35_19.peg

3. 3,4-Dihydroxy-L-phenylalanine:2-oxoglutarate aminotransferase
   2 L-dopa + 2 2-Oxoglutarate <=> 2 3-(4-hydroxyphenyl)pyruvate + 2 L-glutamate + O2  (cytosol)
   Genes: WP_005437293.1

4. L-Phenylalanine ammonia-lyase
   L-phenylalanine <=> trans-Cinnamate + Ammonium  (cytosol)
   Genes: HMPREF9465_RS04365

5. chorismate mutase, EC 5.4.99.5
   chorismate => Prephenate  (cytosol)
   Genes: 742823.3.2330_10_13.peg

6. L-arogenate:2-oxoglutarate aminotransferase, EC 2.6.1.57
   L-Arogenate + Oxaloacetate <=> L-aspartate + Prephenate  (cytosol)
   Genes: 742823.3.1054_20.peg or 742823.3.35_19.peg

7. prephenate dehydratase, EC 4.2.1.51
   proton + Prephenate => Carbon dioxide + Water + keto-phenylpyruvate  (cytosol)
   Genes: 742823.3.2116_14.peg or 742823.3.2330_10_13.peg

8. 3-dehydroquinate synthase, EC 4.2.3.4
   2-Dehydro-3-deoxy-D-arabino-heptonate 7-phosphate => 3-Dehydroquinate + hydrogenphosphate  (cytosol)
   Genes: HMPREF9465_RS12520

9. 3-dehydroquinate dehydratase, irreversible, EC 4.2.1.10
   3-Dehydroquinate => 3-Dehydroshikimate + Water  (cytosol)
   Genes: HMPREF9465_RS10760

10. 3-phosphoshikimate 1-carboxyvinyltransferase, EC 2.5.1.19
   Phosphoenolpyruvate + Shikimate 5-phosphate <=> 5-O-(1-Carboxyvinyl)-3-phosphoshikimate + hydrogenphosphate  (cytosol)
   Genes: 742823.3.1864.peg

Genes: 742823.3.2116_14.peg, 742823.3.2330_10_13.peg, WP_005437293.1, HMPREF9465_RS12520, HMPREF9465_RS10760, 742823.3.1054_20.peg, 742823.3.35_19.peg, 742823.3.1864.peg, HMPREF9465_RS04365